ModelinRefCondition_mgdg183_6_9_12_c (bgoli/cbmpy-dev): Terpenoid backbone biosynthesis
Organism: an organism or community that the file does not name
3 reactions.
The model file names no subsystems; reactions are grouped by the subsystem or pathway that their identifiers have in BiGG, VMH, KEGG or MetaCyc, so a group may be only a fragment of its pathway.

reaction | equation | compartment | EC | gene rule | PMID
MECDPDH_syn: 2C-methyl-D-erythritol 2,4 cyclodiphosphate dehydratase | Nicotinamide adenine dinucleotide phosphate - reduced + 2-C-methyl-D-erythritol 2,4-cyclodiphosphate → H2O + Nicotinamide adenine dinucleotide phosphate + 1-hydroxy-2-methyl-2-(E)-butenyl 4-diphosphate | cytosol | - | - | -
IPDPS_syn: 1-hydroxy-2-methyl-2-(E)-butenyl 4-diphosphate reductase (ipdp) | H+ + Nicotinamide adenine dinucleotide phosphate - reduced + 1-hydroxy-2-methyl-2-(E)-butenyl 4-diphosphate → H2O + Nicotinamide adenine dinucleotide phosphate + Isopentenyl diphosphate | cytosol | 1.17.1.2 | - | -
DMPPS_syn: 1-hydroxy-2-methyl-2-(E)-butenyl 4-diphosphate reductase (dmpp) | H+ + Nicotinamide adenine dinucleotide phosphate - reduced + 1-hydroxy-2-methyl-2-(E)-butenyl 4-diphosphate → H2O + Nicotinamide adenine dinucleotide phosphate + Dimethylallyl diphosphate | cytosol | 1.17.1.2 | - | -